One subsystem of AGORA2 Cutibacterium acnes TypeIA2 P acn17, a genome-scale metabolic model of Cutibacterium acnes TypeIA2 P acn17, version 2.01: 37 reactions and 26 genes.

reaction | equation | compartment | EC | gene rule | PMID
alcophosphamide:NAD+ oxidoreductase | Aldophosphamide + proton + Nicotinamide adenine dinucleotide - reduced ⇌ Alcophosphamide + Nicotinamide adenine dinucleotide | cytosol | - | TIA2EST22_RS10060 or TIA2EST22_RS00130 or WP_002520084.1 or WP_002515577.1 or TIA2EST22_RS02715 | -
2-carboxybenzaldehyde dehydrogenase | Water + Nicotinamide adenine dinucleotide + o-Formylbenzoic acid ⇌ 2 proton + Nicotinamide adenine dinucleotide - reduced + Phthalate | cytosol | - | WP_002517116.1 or TIA2EST22_RS01620 | -
2-Hydroxy-6-oxo-6-(2-carboxyphenyl)-hexa-2,4-dienoate hydrolase | 2-Hydroxy-6-oxo-6-(2-carboxyphenyl)-hexa-2,4-dienoate + Water ⇌ proton + 2-Oxopent-4-enoate + Phthalate | cytosol | - | TIA2EST22_RS02095 | -
2-Hydroxy-6-oxo-(2-aminophenyl)-hexa-2,4-dienoate benzoylhydrolase | 2-Hydroxy-6-oxo-(2-aminophenyl)-hexa-2,4-dienoate + Water ⇌ anthranilate + proton + 2-Oxopent-4-enoate | cytosol | - | TIA2EST22_RS02095 | -
2-Hydroxy-6-oxo-octa-2,4-dienoate acylhydrolase | 2-Hydroxy-6-oxo-octa-2,4-dienoate + Water ⇌ proton + 2-Oxopent-4-enoate + Propionate | cytosol | - | TIA2EST22_RS02095 | -
cis-1,2-dihydronaphthalene-1,2-diol:NAD+ 1,2-oxidoreductase | cis-1,2-Dihydroxy-1,2-dihydro-8-methylnaphthalene + Nicotinamide adenine dinucleotide ⇌ 1,2-Dihydroxy-8-methylnaphthalene + proton + Nicotinamide adenine dinucleotide - reduced | cytosol | - | WP_002530348.1 | -
Acetyl-CoA:chloramphenicol O3-acetyltransferase | Acetyl-CoA + Chloramphenicol ⇌ Chloramphenicol 3-acetate + Coenzyme A | cytosol | - | TIA2EST22_RS06070 | -
cis-1,2-dihydronaphthalene-1,2-diol:NAD+ 1,2-oxidoreductase | cis-1,2-Dihydroxy-1,2-dihydro-7-hydroxymethylnaphthalene + Nicotinamide adenine dinucleotide ⇌ 1,2-Dihydroxy-7-hydroxymethylnaphthalene + proton + Nicotinamide adenine dinucleotide - reduced | cytosol | - | WP_002530348.1 | -
cis-1,2-dihydronaphthalene-1,2-diol:NAD+ 1,2-oxidoreductase | cis-1,2-Dihydronaphthalene-1,2-diol + Nicotinamide adenine dinucleotide ⇌ Naphthalene-1,2-Diol + proton + Nicotinamide adenine dinucleotide - reduced | cytosol | - | WP_002530348.1 | -
cis-3-Chloro-2-propene-1-ol:NAD+ oxidoreductase | cis-3-Chloro-2-propene-1-ol + Nicotinamide adenine dinucleotide ⇌ cis-3-Chloroallyl aldehyde + proton + Nicotinamide adenine dinucleotide - reduced | cytosol | - | TIA2EST22_RS02715 or WP_002520084.1 or WP_002515577.1 or TIA2EST22_RS10060 or TIA2EST22_RS00130 | -
Cyromazine hydrolase | Cyclopropylmelamine + Water + proton ⇌ N-Cyclopropylammeline + Ammonium | cytosol | - | TIA2EST22_RS09640 | -
N-Cyclopropylammeline Hydrolase | N-Cyclopropylammeline + Water + proton ⇌ N-Cyclopropylammelide + Ammonium | cytosol | - | TIA2EST22_RS09640 | -
N-Cyclopropylammelide Hydrolase | N-Cyclopropylammelide + Water + proton ⇌ Cyanuric acid + Cyclopropylamine | cytosol | - | TIA2EST22_RS09640 | -
Dichloromethane chloride-lyase (chloride-hydrolysing) | Dichloromethane + Water ⇌ 2 Hydrochloric Acid + formaldehyde | cytosol | - | TIA2EST22_RS00975 | -
formaldehyde:NAD+ oxidoreductase (mycothiol-formylating) | formaldehyde + Mycothiol + Nicotinamide adenine dinucleotide ⇌ proton + Nicotinamide adenine dinucleotide - reduced + S-Formylmycothiol | cytosol | - | TIA2EST22_RS01620 or WP_002517116.1 | -
5-deoxy-5-fluorocytidine aminohydrolase | 5-Deoxy-5-fluorocytidine + Water + proton ⇌ 5-Deoxy-5-fluorouridine + Ammonium | cytosol | - | TIA2EST22_RS08630 | -
2,6-dioxo-6-phenylhexanoate:NADP+ delta2-oxidoreductase | 2,6-Dioxo-6-phenylhexanoate + Nicotinamide adenine dinucleotide phosphate ⇌ 2,6-Dioxo-6-phenylhexa-3-enoate + proton + Nicotinamide adenine dinucleotide phosphate - reduced | cytosol | - | TIA2EST22_RS06010 | -
5-fluorouridine monophosphate:diphosphate phospho-alpha-D-ribosyl-transferase | 5-Fluorouracil + proton + 5-Phospho-alpha-D-ribose 1-diphosphate ⇌ 5-Fluorouridine monophosphate + Diphosphate | cytosol | - | WP_002519427.1 or TIA2EST22_RS09755 or WP_002515373.1 | -
ATP:guanidinoethyyl-methyl-phosphate phosphotransferase | ATP + Guanidinoethyl methyl phosphate ⇌ ADP + proton + N-Phosphoguanidinoethyl methyl phosphate | cytosol | - | TIA2EST22_RS01740 | -
3-(hydroxyamino)phenol hydroxymutase | 3-Hydroxyaminophenol ⇌ Aminohydroquinone | cytosol | - | WP_002538452.1 | -
Trichloroethanol:NAD+ Oxidoreductase | Chloral Hydrate + proton + Nicotinamide adenine dinucleotide - reduced → Trichloroethanol + Water + Nicotinamide adenine dinucleotide | cytosol | 1.1.1.1 | TIA2EST22_RS02715 or TIA2EST22_RS00130 or TIA2EST22_RS10060 or WP_002520084.1 or WP_002515577.1 | -
4-Hydroxymethylsalicylaldehyde: NAD+ Oxidoreductase | 2-Hydroxy-4-hydroxymethyl-benzaldehyde + Water + Nicotinamide adenine dinucleotide ⇌ 4-Hydroxymethylsalicylate + 2 proton + Nicotinamide adenine dinucleotide - reduced | cytosol | - | WP_002517116.1 or TIA2EST22_RS01620 | -
1-Hydroxy-2-naphthaldehyde: NAD+ Oxidoreductase | 1-Hydroxy-2-naphthaldehyde + Water + Nicotinamide adenine dinucleotide ⇌ 1-Hydroxy-2-naphthoate + 2 proton + Nicotinamide adenine dinucleotide - reduced | cytosol | - | WP_002517116.1 or TIA2EST22_RS01620 | -
4-hydroxy-5-phenyltetrahydro-1,3-oxazin-2-one:NAD+ oxidoreductase | 4-Hydroxy-5-phenyltetrahydro-1,3-oxazin-2-one + Nicotinamide adenine dinucleotide ⇌ 5-Phenyl-1,3-oxazinane-2,4-dione + proton + Nicotinamide adenine dinucleotide - reduced | cytosol | - | TIA2EST22_RS02715 or WP_002515577.1 or WP_002520084.1 or TIA2EST22_RS10060 or TIA2EST22_RS00130 | -
4-Isopropenyl-2-oxy-cyclohexanecarboxyl-CoA Hydrolase | 4-Isopropenyl-2-ketocyclohexane-1-carboxyl-CoA + Water ⇌ 3-Isopropenylpimelyl-CoA + proton | cytosol | - | TIA2EST22_RS02095 | -
ATP:5-methyldeoxycytidine-5-phosphate phosphotransferase | ATP + Deoxy-5-methylcytidylate ⇌ 5-Methyldeoxycytidine diphosphate + ADP | cytosol | - | WP_002519292.1 | -
3-Methylsalicylaldehyde: NAD+ Oxidoreductase | Water + 2-Hydroxy-3-methylbenzaldehyde + Nicotinamide adenine dinucleotide ⇌ 3-Methylsalicylate + 2 proton + Nicotinamide adenine dinucleotide - reduced | cytosol | - | WP_002517116.1 or TIA2EST22_RS01620 | -
1-Naphthaldehyde: NAD+ Oxidoreductase | 1-Naphthaldehyde + Water + Nicotinamide adenine dinucleotide ⇌ alpha-Naphthoic acid + 2 proton + Nicotinamide adenine dinucleotide - reduced | cytosol | - | WP_002517116.1 or TIA2EST22_RS01620 | -
2-Naphthaldehyde: NAD+ Oxidoreductase | 2-Naphthaldehyde + Water + Nicotinamide adenine dinucleotide ⇌ beta-Naphthoic acid + 2 proton + Nicotinamide adenine dinucleotide - reduced | cytosol | - | WP_002517116.1 or TIA2EST22_RS01620 | -
6-oxocyclohex-1-ene-1-carbonyl-CoA hydrolase (decyclizing) | 6-Ketoxycyclohex-1-ene-1-carboxyl-CoA + 2 Water ⇌ 3-Hydroxypimelyl-CoA + proton | cytosol | - | TIA2EST22_RS02095 | -
6-Oxo-2-hydroxy-7-(4-chlorophenyl)-3,8,8-trichloroocta-2E,4E,7E-trienoate hydrolase | 6-Oxo-2-hydroxy-7-(4-chlorophenyl)-3,8,8-trichloroocta-2E,4E,7E- trienoate + Water ⇌ 2-(4-Chlorophenyl)-3,3-dichloropropenoate + proton + 2-Hydroxy-3-chloropenta-2,4-dienoate | cytosol | - | TIA2EST22_RS02095 | -
Pentanamide amidohydrolase | Water + Pentanamide ⇌ Valeric Acid + Ammonium | cytosol | - | WP_002513006.1 or WP_002519980.1 | -
2-phenyl-1,3-propanediol monocarbamate:NAD+ oxidoreductase | 2-Phenyl-1,3-propanediol monocarbamate + Nicotinamide adenine dinucleotide ⇌ 3-Carbamoyl-2-phenylpropionaldehyde + proton + Nicotinamide adenine dinucleotide - reduced | cytosol | - | TIA2EST22_RS02715 or TIA2EST22_RS00130 or TIA2EST22_RS10060 or WP_002520084.1 or WP_002515577.1 | -
Styrene-oxide isomerase | Styrene oxide ⇌ phenylacetaldehyde | cytosol | - | WP_002515075.1 | -
trans-3-Chloro-2-propene-1-ol:NAD+ oxidoreductase | Nicotinamide adenine dinucleotide + trans-3-Chloro-2-propene-1-ol ⇌ proton + Nicotinamide adenine dinucleotide - reduced + trans-3-Chloroallyl aldehyde | cytosol | - | TIA2EST22_RS00130 or TIA2EST22_RS10060 or WP_002520084.1 or WP_002515577.1 or TIA2EST22_RS02715 | -
6-thioinosine 5-monophosphate:NAD+ oxidoreductase | 6-Thioinosine 5-monophosphate + Water + Nicotinamide adenine dinucleotide ⇌ 6-Thioxanthine 5-monophosphate + proton + Nicotinamide adenine dinucleotide - reduced | cytosol | - | WP_002516050.1 | -
ATP:viomycin O-phosphotransferase | ATP + Viomycin ⇌ ADP + proton + O-Phosphoviomycin | cytosol | - | WP_014167034.1 or WP_002515033.1 | -

Subsystem: Xenobiotics metabolism